One subsystem of ST31246_grampos_2022gapclosed (jeremymchacon/comets_protocols), a genome-scale metabolic model of an organism or community that the file does not name: 6 reactions and 7 genes.
The model file names no subsystems; reactions are grouped by the subsystem or pathway that their identifiers have in BiGG, VMH, KEGG or MetaCyc, so a group may be only a fragment of its pathway.

1. Betaine-aldehyde dehydrogenase, EC 1.2.1.8
   Betaine aldehyde + H2O + NAD+ → Glycine betaine + 2 H+ + NADH  (cytosol)
   Genes: G_ST2698408757 or ST2698408932 or ST2698412852

2. Betaine-homocysteine S-methyltransferase, EC 2.1.1.5
   Glycine betaine + L-Homocysteine → L-Methionine + N,N-Dimethylglycine  (cytosol)

3. DMGDH
   FAD + H2O + N,N-Dimethylglycine ⇌ FADH2 + Formaldehyde + Sarcosine  (cytosol)

4. L-cysteine, EC 4.2.1.22
   Hydrogen sulfide + L-Serine → L-Cysteine + H2O  (cytosol)
   Genes: ST2698415610

5. Glycine-cleavage complex, EC 1.4.4.2
   Glycine + H+ + Lipoylprotein → CO2 + S Aminomethyldihydrolipoylprotein  (cytosol)
   Genes: G_ST2698414301 or ST2698415225

6. 2-Oxobutanoate dehydrogenase, cytosolic
   2-Oxobutanoate + CoA + NAD+ → CO2 + NADH + Propanoyl-CoA  (cytosol)
   Genes: ST2698412215

Genes: G_ST2698408757, ST2698408932, ST2698412852, ST2698415610, G_ST2698414301, ST2698415225, ST2698412215

Subsystem: Glycine, serine and threonine metabolism